One subsystem of Generated by homology with MetaCyc database (JunGeng/Microbiota-D3), a genome-scale metabolic model of Akkermansia muciniphila: 4 reactions and 4 genes.

1. UTP-glucose-1-phosphate uridylyltransferase;UTP--glucose-1-phosphate uridylyltransferase;UDP-glucose pyrophosphorylase;UTPmdashglucose-1-phosphate uridylyltransferase;UTP:glucose-1-phosphate uridylyltransferase;UDP-galactose/glucose pyrophosphorylase;UDP-D-glucose pyrophosphorylase, EC 2.7.7.64, 2.7.7.9
   alpha-D-glucopyranose 1-phosphate + H+ + UTP <-> UDP-alpha-D-glucose + diphosphate  (system)
   Genes: WP_012420773.1
   Evidence: PMID 16829585
   Rhea 19892; KEGG R00289

2. fructokinase;ATP:D-fructose 6-phosphotransferase;manno(fructo)kinase, EC 2.7.1.4
   ATP + beta-D-fructofuranose -> ADP + beta-D-fructofuranose 6-phosphate + H+  (system)
   Genes: WP_031929976.1
   Rhea 16126; KEGG R00760

3. phosphohexose isomerase;phosphoglucose isomerase;glucose-6-phosphate isomerase;Glucose-6-phosphate isomerase;glucose 6-phosphate isomerase, EC 5.3.1.9
   D-glucose-6-phosphate <-> beta-D-fructofuranose 6-phosphate  (system)
   Genes: WP_012421002.1
   Rhea 11819; KEGG R00771

4. phosphoglucomutase;alpha-phosphoglucomutase, EC 5.4.2.2
   alpha-D-glucopyranose 1-phosphate <-> D-glucose-6-phosphate  (system)
   Genes: WP_042448559.1
   Rhea 23539; KEGG R00959

Genes: WP_012420773.1, WP_031929976.1, WP_042448559.1, WP_012421002.1

Subsystem: sucrose degradation II (sucrose synthase)